Glycolysis / Gluconeogenesis - Burkholderia pseudomallei A79A
KEGG pathway bpso00010
Organism: Burkholderia pseudomallei A79A (Prokaryotes > Bacteria > Betaproteobacteria > Burkholderia)
Projected from a reference pathway through KEGG orthologs, so not all of it need apply to this organism.
Class: Metabolism > Carbohydrate metabolism

Glycolysis is the process of converting glucose into pyruvate and generating small amounts of ATP (energy) and NADH (reducing power). It is a central pathway that produces important precursor metabolites: six-carbon compounds of glucose-6P and fructose-6P and three-carbon compounds of glycerone-P, glyceraldehyde-3P, glycerate-3P, phosphoenolpyruvate, and pyruvate. Acetyl-CoA, another important precursor metabolite, is produced by oxidative decarboxylation of pyruvate. When the enzyme genes of this pathway are examined in completely sequenced genomes, the reaction steps of three-carbon compounds from glycerone-P to pyruvate form a conserved core module, which is found in almost all organisms and which sometimes contains operon structures in bacterial genomes. Gluconeogenesis is a synthesis pathway of glucose from noncarbohydrate precursors. It is essentially a reversal of glycolysis with minor variations of alternative paths.

## Glycolysis (Embden-Meyerhof pathway), glucose => pyruvate (module M00001, complete in this genome)
1) alpha-D-Glucose => alpha-D-Glucose 6-phosphate. ATP + alpha-D-Glucose <=> ADP + alpha-D-Glucose 6-phosphate (R01786, EC 2.7.1.2). Catalysed by glucokinase: glk (X996_1552).
2) alpha-D-Glucose 6-phosphate <=> D-Fructose 6-phosphate (R13199, EC 5.3.1.9). Catalysed by glucose-6-phosphate isomerase: X996_2117.
3) D-Fructose 6-phosphate => D-Fructose 1,6-bisphosphate. ATP + D-Fructose 6-phosphate <=> ADP + D-Fructose 1,6-bisphosphate (R00756, EC 2.7.1.11). Catalysed by 6-phosphofructokinase 2: X996_5576.
4) D-Fructose 1,6-bisphosphate <=> Glycerone phosphate + D-Glyceraldehyde 3-phosphate (R01068, EC 4.1.2.13). Catalysed by fructose-bisphosphate aldolase, class II: fba (X996_3405).
5) Glycerone phosphate <=> D-Glyceraldehyde 3-phosphate. D-Glyceraldehyde 3-phosphate <=> Glycerone phosphate (R01015, EC 5.3.1.1). Catalysed by triosephosphate isomerase (TIM): tpiA (X996_3008).
6) D-Glyceraldehyde 3-phosphate <=> 3-Phospho-D-glyceroyl phosphate. D-Glyceraldehyde 3-phosphate + Orthophosphate + NAD+ <=> 3-Phospho-D-glyceroyl phosphate + NADH + H+ (R01061, EC 1.2.1.12). Catalysed by glyceraldehyde 3-phosphate dehydrogenase (phosphorylating): gap (X996_1203).
7) 3-Phospho-D-glyceroyl phosphate <=> 3-Phospho-D-glycerate. ATP + 3-Phospho-D-glycerate <=> ADP + 3-Phospho-D-glyceroyl phosphate (R01512, EC 2.7.2.3). Catalysed by phosphoglycerate kinase: X996_3407.
8) 3-Phospho-D-glycerate <=> 2-Phospho-D-glycerate. 2-Phospho-D-glycerate <=> 3-Phospho-D-glycerate (R01518, EC 5.4.2.11). Catalysed by 2,3-bisphosphoglycerate-dependent phosphoglycerate mutase: gpmA (X996_235); 2,3-bisphosphoglycerate-dependent phosphoglycerate mutase: X996_1253.
9) 2-Phospho-D-glycerate <=> Phosphoenolpyruvate. 2-Phospho-D-glycerate <=> Phosphoenolpyruvate + H2O (R00658, EC 4.2.1.11). Catalysed by enolase 1/2/3: eno (X996_1896).
10) Phosphoenolpyruvate => Pyruvate. ATP + Pyruvate <=> ADP + Phosphoenolpyruvate (R00200, EC 2.7.1.40). Catalysed by pyruvate kinase: pyk (X996_3406), pyk (X996_5005).

## Gluconeogenesis, oxaloacetate => fructose-6P (module M00003, complete in this genome)
1) Oxaloacetate => Phosphoenolpyruvate. GTP + Oxaloacetate <=> GDP + Phosphoenolpyruvate + CO2 (R00431, EC 4.1.1.32). Catalysed by phosphoenolpyruvate carboxykinase (GTP): X996_2882. Alternatively: ITP + Oxaloacetate <=> IDP + Phosphoenolpyruvate + CO2 (R00726, EC 4.1.1.32). Catalysed by phosphoenolpyruvate carboxykinase (GTP): X996_2882.
2) Phosphoenolpyruvate <=> 2-Phospho-D-glycerate. Reaction R00658 (eno), as in step 9 of module M00001.
3) 2-Phospho-D-glycerate <=> 3-Phospho-D-glycerate. Reaction R01518 (gpmA, X996_1253), as in step 8 of module M00001.
4) 3-Phospho-D-glycerate <=> 3-Phospho-D-glyceroyl phosphate. Reaction R01512 (X996_3407), as in step 7 of module M00001.
5) 3-Phospho-D-glyceroyl phosphate <=> D-Glyceraldehyde 3-phosphate. Reaction R01061 (gap), as in step 6 of module M00001.
6) D-Glyceraldehyde 3-phosphate <=> Glycerone phosphate. Reaction R01015 (tpiA), as in step 5 of module M00001.
7) Glycerone phosphate + D-Glyceraldehyde 3-phosphate <=> D-Fructose 1,6-bisphosphate. Reaction R01068 (fba), as in step 4 of module M00001.
8) D-Fructose 1,6-bisphosphate => D-Fructose 6-phosphate. D-Fructose 1,6-bisphosphate + H2O <=> D-Fructose 6-phosphate + Orthophosphate (R00762, EC 3.1.3.11). Catalysed by fructose-1,6-bisphosphatase I: X996_1609.

## Pyruvate oxidation, pyruvate => acetyl-CoA (module M00307, complete in this genome)
1) Pyruvate + Thiamin diphosphate => 2-(alpha-Hydroxyethyl)thiamine diphosphate. Pyruvate + Thiamin diphosphate <=> 2-(alpha-Hydroxyethyl)thiamine diphosphate + CO2 (R00014, EC 1.2.4.1). Catalysed by pyruvate dehydrogenase E1 component: aceE (X996_5834), aceE (X996_1866).
2) 2-(alpha-Hydroxyethyl)thiamine diphosphate + Enzyme N6-(lipoyl)lysine <=> [Dihydrolipoyllysine-residue acetyltransferase] S-acetyldihydrolipoyllysine + Thiamin diphosphate (R03270, EC 1.2.4.1). Catalysed by pyruvate dehydrogenase E1 component: aceE.
3) [Dihydrolipoyllysine-residue acetyltransferase] S-acetyldihydrolipoyllysine <=> Acetyl-CoA + Enzyme N6-(dihydrolipoyl)lysine. Acetyl-CoA + Enzyme N6-(dihydrolipoyl)lysine <=> CoA + [Dihydrolipoyllysine-residue acetyltransferase] S-acetyldihydrolipoyllysine (R02569, EC 2.3.1.12). Catalysed by pyruvate dehydrogenase E2 component (dihydrolipoyllysine-residue acetyltransferase): aceF (X996_1867).
* Alternative to steps 1-3: Pyruvate => Acetyl-CoA. Pyruvate + CoA + NAD+ <=> Acetyl-CoA + CO2 + NADH + H+ (R00209, EC 1.2.1.104). Catalysed by pyruvate dehydrogenase E1 component: aceE; dihydrolipoyl dehydrogenase: lpdA (X996_2631), lpdA (X996_5231), lpdA (X996_1868); pyruvate dehydrogenase E2 component (dihydrolipoyllysine-residue acetyltransferase): aceF.
4) Enzyme N6-(dihydrolipoyl)lysine <=> Enzyme N6-(lipoyl)lysine. Enzyme N6-(dihydrolipoyl)lysine + NAD+ <=> Enzyme N6-(lipoyl)lysine + NADH + H+ (R07618, EC 1.8.1.4). Catalysed by dihydrolipoyl dehydrogenase: lpdA.

## Further reactions
* alpha-D-Glucose <=> beta-D-Glucose (R01602, EC 5.1.3.3). Catalysed by aldose 1-epimerase: X996_5453, X996_1191.
* beta-D-Glucose => beta-D-Glucose 6-phosphate. ATP + beta-D-Glucose <=> ADP + beta-D-Glucose 6-phosphate (R01600, EC 2.7.1.2). Catalysed by glucokinase: glk.
* alpha-D-Glucose 6-phosphate <=> beta-D-Glucose 6-phosphate (R02739, EC 5.3.1.9). Catalysed by glucose-6-phosphate isomerase: X996_2117.
* alpha-D-Glucose 6-phosphate <=> beta-D-Fructose 6-phosphate (R02740, EC 5.3.1.9). Catalysed by glucose-6-phosphate isomerase: X996_2117.
* Pyruvate <=> Phosphoenolpyruvate. ATP + Pyruvate + H2O <=> AMP + Phosphoenolpyruvate + Orthophosphate (R00199, EC 2.7.9.2). Catalysed by pyruvate, water dikinase: ppsA (X996_2032).
* Acetate => Acetyl-CoA. ATP + Acetate + CoA <=> AMP + Diphosphate + Acetyl-CoA (R00235, EC 6.2.1.1). Catalysed by acetyl-CoA synthetase: X996_3798, X996_2822, acs (X996_4733).
* Acetaldehyde <=> Acetate. Acetaldehyde + NAD+ + H2O <=> Acetate + NADH + H+ (R00710, EC 1.2.1.3). Catalysed by aldehyde dehydrogenase (NAD+): X996_3181, X996_2257.
* Acetaldehyde <=> Acetate. Acetaldehyde + NADP+ + H2O <=> Acetate + NADPH + H+ (R00711, EC 1.2.1.-). Catalysed by aldehyde dehydrogenase: acoD (X996_741).
* Ethanol <=> Acetaldehyde. Ethanol + NADP+ <=> Acetaldehyde + NADPH + H+ (R00746, EC 1.1.1.2). Catalysed by alcohol dehydrogenase (NADP+): X996_520.
* Ethanol <=> Acetaldehyde. Ethanol + NAD+ <=> Acetaldehyde + NADH + H+ (R00754, EC 1.1.1.1). Catalysed by S-(hydroxymethyl)glutathione dehydrogenase / alcohol dehydrogenase: X996_3382; alcohol dehydrogenase, propanol-preferring: X996_5589, X996_5615; alcohol dehydrogenase: X996_2329.
* D-Glucose 1-phosphate => alpha-D-Glucose. D-Glucose 1-phosphate + H2O <=> alpha-D-Glucose + Orthophosphate (R00947, EC 3.1.3.10). Catalysed by glucose-1-phosphatase: X996_3650.
* D-Glucose 1-phosphate <=> alpha-D-Glucose 6-phosphate (R00959, EC 5.4.2.2). Catalysed by phosphomannomutase / phosphoglucomutase: X996_1494.

## Modules complete in this genome
* Glycolysis, core module involving three-carbon compounds (M00002)
* Gluconeogenesis, oxaloacetate => fructose-6P (M00003)
* Glycolysis (Embden-Meyerhof pathway), glucose => pyruvate (M00001)
* Pyruvate oxidation, pyruvate => acetyl-CoA (M00307)
